Ubiquinone and other terpenoid-quinone biosynthesis in Escherichia coli KTE6
Subsystem of AGORA2 Escherichia coli KTE6, a genome-scale metabolic model of Escherichia coli KTE6, version 2.01. It holds 28 reactions and 17 genes.

1. oxidoreductase, EC 1.14.13.-
   2-Octaprenyl-3-methyl-6-methoxy-1,4-benzoquinone + NADPH + O2 => H2O + NADP+ + 2-Octaprenyl-3-methyl-5-hydroxy-6-methoxy-1,4-benzoquinone  (cytosol)
   Genes: 1169327.3.2889_16.peg

2. 3-demethylubiquinone-9 3-o-methyltransferase, EC 2.1.1.64
   S-Adenosyl-L-methionine + 2-Octaprenyl-3-methyl-5-hydroxy-6-methoxy-1,4-benzoquinone <=> S-Adenosyl-L-homocysteine + Ubiquinone-8  (cytosol)
   Genes: 1169327.3.4772_11.peg or 1169327.3.4772_11.peg

3. S-adenosylmethione,2-demthylmenaquinone methyltransferase (menaquinone 7)
   S-Adenosyl-L-homocysteine + Menaquinol 7 + NADP+ => 2-Demethylmenaquinone 7 + S-Adenosyl-L-methionine + NADPH  (cytosol)

4. 1,4-dihydroxy-2-naphthoate polyprenyltransferase, EC 2.5.1.74
   2-Demethylmenaquinone 7 + CO2 + NADH + Diphosphate => 1,4-Dihydroxy-2-naphthoate + all-trans-Heptaprenyl diphosphate + NAD+  (cytosol)

5. 1,4-dihydroxy-2-naphthoate octaprenyltransferase
   1,4-Dihydroxy-2-naphthoate + all-trans-Octaprenyl diphosphate => 2-Demethylmenaquinone 8 + CO2 + H+ + Diphosphate  (cytosol)
   Genes: 1169327.3.1711.peg

6. S-adenosylmethione:2-demthylmenaquinone methyltransferase (menaquinone 8)
   2-Demethylmenaquinone 8 + S-Adenosyl-L-methionine <=> S-Adenosyl-L-homocysteine + H+ + Menaquinone 8  (cytosol)
   Genes: 1169327.3.1616.peg

7. 1,4-dihydroxy-2-naphthoate octaprenyltransferase, EC 2.5.1.74
   1,4-Dihydroxy-2-naphthoate + H+ + all-trans-Octaprenyl diphosphate => 2-Demethylmenaquinol 8 + CO2 + Diphosphate  (cytosol)

8. S-adenosylmethione:2-demthylmenaquinole methyltransferase (menaquinone 8), EC 2.1.1.163
   2-Demethylmenaquinol 8 + S-Adenosyl-L-methionine => S-Adenosyl-L-homocysteine + H+ + Menaquinol 8  (cytosol)

9. 3-Dimethylubiquinonol 3-methyltransferase, EC 2.1.1.64
   2-Octaprenyl-3-methyl-5-hydroxy-6-methoxy-1,4-benzoquinol + S-Adenosyl-L-methionine => S-Adenosyl-L-homocysteine + H+ + Ubiquinol-8  (cytosol)

10. 2-octaprenyl-6-hydroxyphenol methylase, EC 2.1.1.222, 2.1.1.64
   2-Octaprenyl-6-hydroxyphenol + S-Adenosyl-L-methionine => 2-Octaprenyl-6-methoxyphenol + S-Adenosyl-L-homocysteine + H+  (cytosol)
   Genes: 1169327.3.4772_11.peg or 1169327.3.4772_11.peg

11. 2-octaprenyl-6-methoxyphenol hydroxylase, EC 1.14.13.-
   2-Octaprenyl-6-methoxyphenol + O2 => 2-Octaprenyl-6-methoxy-1,4-benzoquinone + H2O  (cytosol)
   Genes: 1169327.3.448.peg

12. 2-octaprenyl-6-methoxyphenol hydroxylase (anaerobic), EC 1.14.13.-
   2-Octaprenyl-6-methoxyphenol + 2 ATP + 3 H2O + NAD+ => 2-Octaprenyl-6-methoxy-1,4-benzoquinol + 2 ADP + 3 H+ + NADH + 2 phosphate  (cytosol)

13. 2-Octaprenyl-6-methoxy-benzoquinol methylase, EC 2.1.1.201
   2-Octaprenyl-6-methoxy-1,4-benzoquinol + S-Adenosyl-L-methionine => 2-Octaprenyl-3-methyl-6-methoxy- 1,4-benzoquinol + S-Adenosyl-L-homocysteine + H+  (cytosol)

14. 2-Octaprenyl-3-methyl-6-methoxy-1,4-benzoquinol hydroxylase (anaerobic), EC 1.14.13.-
   2-Octaprenyl-3-methyl-6-methoxy- 1,4-benzoquinol + 2 ATP + 3 H2O + NAD+ => 2-Octaprenyl-3-methyl-5-hydroxy-6-methoxy-1,4-benzoquinol + 2 ADP + 3 H+ + NADH + 2 phosphate  (cytosol)

15. Chorismate pyruvate lyase, EC 4.1.3.40
   chorismate => 4-hydroxybenzoate + Pyruvate  (cytosol)
   Genes: 1169327.3.1825_1.peg

16. Hydroxybenzoate octaprenyltransferase, EC 2.5.1.39
   4-hydroxybenzoate + all-trans-Octaprenyl diphosphate => 3-Octaprenyl-4-hydroxybenzoate + Diphosphate  (cytosol)
   Genes: 1169327.3.1826_4.peg

17. Octaprenyl-hydroxybenzoate decarboxylase, EC 4.1.1.-
   3-Octaprenyl-4-hydroxybenzoate + H+ => 2-Octaprenylphenol + CO2  (cytosol)
   Genes: 1169327.3.1624_6.peg

18. R04987, EC 1.14.13.-
   2-Octaprenylphenol + H+ + NADPH + O2 => 2-Octaprenyl-6-hydroxyphenol + H2O + NADP+  (cytosol)
   Genes: 1169327.3.447.peg

19. 2-Octaprenylphenol hydroxylase (anaerobic)
   2-Octaprenylphenol + 2 ATP + 3 H2O + NAD+ => 2-Octaprenyl-6-hydroxyphenol + 2 ADP + 3 H+ + NADH + 2 phosphate  (cytosol)

20. 2 succinyl 6 hydroxy 2 4 cyclohexadiene 1 carboxylate synthase, EC 4.2.99.20, 2.2.1.9
   2-Oxoglutarate + H+ + Isochorismate <=> 2-Succinyl-6-hydroxy-2,4-cyclohexadiene-1-carboxylate + CO2 + Pyruvate  (cytosol)

21. O-succinylbenzoate-CoA synthase, EC 4.2.1.-
   2-Succinyl-6-hydroxy-2,4-cyclohexadiene-1-carboxylate => H2O + o-Succinylbenzoate  (cytosol)
   Genes: 1169327.3.4806.peg

22. o-succinylbenzoate-CoA ligase, EC 6.2.1.26
   ATP + CoA + o-Succinylbenzoate => AMP + Diphosphate + O-Succinylbenzoyl-CoA  (cytosol)
   Genes: 1169327.3.4805.peg

23. 1,4-dihydroxy-2-naphthoyl-CoA synthase
   H+ + O-Succinylbenzoyl-CoA => 1,4-Dihydroxy-2-naphthoyl-CoA + H2O  (cytosol)
   Genes: WCG_RS01670

24. 1,4-dihydroxy-2-naphthoyl-CoA hydrolase
   1,4-Dihydroxy-2-naphthoyl-CoA + H2O => CoA + 1,4-Dihydroxy-2-naphthoate + H+  (cytosol)
   Genes: 1169327.3.4071.peg

25. naphthoate synthase, EC 4.1.3.36
   O-Succinylbenzoyl-CoA => CoA + 1,4-Dihydroxy-2-naphthoate  (cytosol)
   Genes: 1169327.3.4807.peg

26. isochorismate synthase, EC 5.4.99.6
   chorismate <=> Isochorismate  (cytosol)
   Genes: 1169327.3.4810.peg

27. 2-succinyl-5-enolpyruvyl-6-hydroxy-3-cyclohexene-1-carboxylic-acid synthase, EC 2.2.1.9
   2-Oxoglutarate + H+ + Isochorismate => 2-Succinyl-5-enolpyruvyl-6-hydroxy-3-cyclohexene-1-carboxylate + CO2  (cytosol)
   Genes: 1169327.3.4809.peg

28. 2-succinyl-6-hydroxy-2,4-cyclohexadiene-1-carboxylate synthase, EC 4.2.99.20
   2-Succinyl-5-enolpyruvyl-6-hydroxy-3-cyclohexene-1-carboxylate => 2-Succinyl-6-hydroxy-2,4-cyclohexadiene-1-carboxylate + Pyruvate  (cytosol)
   Genes: 1169327.3.4808.peg

Genes: 1169327.3.2889_16.peg, 1169327.3.448.peg, 1169327.3.1616.peg, 1169327.3.1825_1.peg, 1169327.3.1711.peg, WCG_RS01670, 1169327.3.4772_11.peg, 1169327.3.1826_4.peg, 1169327.3.4810.peg, 1169327.3.4071.peg, 1169327.3.447.peg, 1169327.3.4807.peg, 1169327.3.1624_6.peg, 1169327.3.4809.peg, 1169327.3.4808.peg, 1169327.3.4805.peg, 1169327.3.4806.peg